filtered-Reactions.tbl (DriesClose/Validation-PaRMMoSaHN): 5-methoxy-6-methylbenzimidazolyl adenosylcobamide biosynthesis from adenosylcobinamide-GDP
Organism: an organism or community that the file does not name
4 reactions and 2 genes.

- Nicotinate ribonucleotide + Dimethylbenzimidazole <-> H+ + Niacin + alpha-Ribazole 5'-phosphate in the cytosol. Nicotinate-nucleotide:dimethylbenzimidazole phospho-D-ribosyltransferase (EC 2.4.2.21), encoded by BPNJPA_05180. KEGG R04148; MetaNetX MNXR101979.
- alpha-Ribazole + Adenosylcobinamide-GDP <-> H+ + GMP + Calomide in the cytosol. Adenosylcobalamin 5'-phosphate synthase (EC 2.7.8.26), encoded by BPNJPA_05185. KEGG R05223; MetaNetX MNXR95469.
- Nicotinate ribonucleotide + 5-hydroxybenzimidazole -> H+ + Niacin + N1-(5-Phospho-alpha-D-ribosyl)-5-hydroxybenzimidazole in the cytosol. Nicotinate-nucleotide 5-hydroxybenzimidazole phosphoribosyltransferase (EC 2.4.2.21), encoded by BPNJPA_05180.
- Adenosylcobinamide-GDP + N1-(5-Phospho-alpha-D-ribosyl)-5-hydroxybenzimidazole -> H+ + GMP + Coalpha-[alpha-(5-hydroxybenzimidazolyl)]-Cobeta-adenosylcobamide 5'-phosphate in the cytosol. adenosylcobinamide-GDP ribazoletransferase (EC 2.7.8.26), encoded by BPNJPA_05185.

Genes: BPNJPA_05180, BPNJPA_05185